Fatty acid activation (endoplasmic reticular) in Homo sapiens
Subsystem of blankName (saracardoso/Metabolic_Models), a genome-scale metabolic model of Homo sapiens. It holds 55 reactions and 11 genes.

1. MAR02942, EC 6.2.1.3
   AMP + lauroyl-CoA + PPi <-> ATP + CoA + lauric acid  (endoplasmic reticulum)
   Genes: ACSL4 or ACSBG1 or ACSL3 or ACSBG2 or SLC27A2 or ACSL1 or ACSL6 or ACSL5 or MEIKIN

2. MAR02943, EC 6.2.1.3
   AMP + PPi + tridecanoyl-CoA <-> ATP + CoA + tridecylic acid  (endoplasmic reticulum)
   Genes: ACSL4 or ACSBG1 or ACSL3 or ACSBG2 or SLC27A2 or ACSL1 or ACSL6 or ACSL5 or MEIKIN

3. MAR02944, EC 6.2.1.3
   AMP + myristoyl-CoA + PPi <-> ATP + CoA + myristic acid  (endoplasmic reticulum)
   Genes: ACSL4 or ACSBG1 or ACSL3 or ACSBG2 or SLC27A2 or ACSL1 or ACSL6 or ACSL5 or MEIKIN

4. MAR02945, EC 6.2.1.3
   5-tetradecenoyl-CoA + AMP + PPi <-> ATP + CoA + physeteric acid  (endoplasmic reticulum)
   Genes: ACSL4 or ACSBG1 or ACSL3 or ACSBG2 or SLC27A2 or ACSL1 or ACSL6 or ACSL5 or MEIKIN

5. MAR02946, EC 6.2.1.3
   (9E)-tetradecenoic acid + ATP + CoA <-> (9E)-tetradecenoyl-CoA + AMP + PPi  (endoplasmic reticulum)
   Genes: ACSL4 or ACSBG1 or ACSL3 or ACSBG2 or SLC27A2 or ACSL1 or ACSL6 or ACSL5 or MEIKIN

6. MAR02947, EC 6.2.1.3
   (7Z)-tetradecenoic acid + ATP + CoA <-> (7Z)-tetradecenoyl-CoA + AMP + PPi  (endoplasmic reticulum)
   Genes: ACSL4 or ACSBG1 or ACSL3 or ACSBG2 or SLC27A2 or ACSL1 or ACSL6 or ACSL5 or MEIKIN

7. MAR02948, EC 6.2.1.3
   AMP + pentadecanoyl-CoA + PPi <-> ATP + CoA + pentadecylic acid  (endoplasmic reticulum)
   Genes: ACSL4 or ACSBG1 or ACSL3 or ACSBG2 or SLC27A2 or ACSL1 or ACSL6 or ACSL5 or MEIKIN

8. MAR02949, EC 6.2.1.3
   AMP + palmitoyl-CoA + PPi -> ATP + CoA + palmitate  (endoplasmic reticulum)
   Genes: ACSL4 or ACSBG1 or ACSL3 or ACSBG2 or SLC27A2 or ACSL1 or ACSL6 or ACSL5 or MEIKIN
   Evidence: PMID 8584017, 10548543, 17379924, 17681178, 10548543 Closed in the default model.

9. MAR02951, EC 6.2.1.3
   7-hexadecenoyl-CoA + AMP + PPi <-> 7-palmitoleic acid + ATP + CoA  (endoplasmic reticulum)
   Genes: ACSL4 or ACSBG1 or ACSL3 or ACSBG2 or SLC27A2 or ACSL1 or ACSL6 or ACSL5 or MEIKIN

10. MAR02952, EC 6.2.1.3
   AMP + palmitoleoyl-CoA + PPi -> ATP + CoA + palmitolate  (endoplasmic reticulum)
   Genes: ACSL4 or ACSBG1 or ACSL3 or ACSBG2 or SLC27A2 or ACSL1 or ACSL6 or ACSL5 or MEIKIN
   Evidence: PMID 8584017, 9784915, 10479480 Closed in the default model.

11. MAR02954, EC 6.2.1.3
   AMP + heptadecanoyl-CoA + PPi <-> ATP + CoA + margaric acid  (endoplasmic reticulum)
   Genes: ACSL4 or ACSBG1 or ACSL3 or ACSBG2 or SLC27A2 or ACSL1 or ACSL6 or ACSL5 or MEIKIN

12. MAR02955, EC 6.2.1.3
   (10Z)-heptadecenoic acid + ATP + CoA <-> (10Z)-heptadecenoyl-CoA + AMP + PPi  (endoplasmic reticulum)
   Genes: ACSL4 or ACSBG1 or ACSL3 or ACSBG2 or SLC27A2 or ACSL1 or ACSL6 or ACSL5 or MEIKIN

13. MAR02956, EC 6.2.1.3
   9-heptadecenoyl-CoA + AMP + PPi <-> 9-heptadecylenic acid + ATP + CoA  (endoplasmic reticulum)
   Genes: ACSL4 or ACSBG1 or ACSL3 or ACSBG2 or SLC27A2 or ACSL1 or ACSL6 or ACSL5 or MEIKIN

14. MAR02957, EC 6.2.1.3
   AMP + PPi + stearoyl-CoA <-> ATP + CoA + stearate  (endoplasmic reticulum)
   Genes: ACSL4 or ACSBG1 or ACOT2 or ACSL3 or ACSBG2 or SLC27A2 or ACSL1 or ACSL6 or ACOT4 or ACSL5 or MEIKIN
   Evidence: PMID 8584017

15. MAR02959, EC 6.2.1.3
   ATP + CoA + oleate -> AMP + oleoyl-CoA + PPi  (endoplasmic reticulum)
   Genes: ACSL4 or ACSBG1 or ACSL3 or ACSBG2 or SLC27A2 or ACSL1 or ACSL6 or ACSL5 or MEIKIN
   Evidence: PMID 8584017

16. MAR02961, EC 6.2.1.3
   (9E)-octadecenoyl-CoA + AMP + PPi <-> ATP + CoA + elaidate  (endoplasmic reticulum)
   Genes: ACSL4 or ACSBG1 or ACSL3 or ACSBG2 or SLC27A2 or ACSL1 or ACSL6 or ACSL5 or MEIKIN

17. MAR02962, EC 6.2.1.3
   (13Z)-octadecenoic acid + ATP + CoA <-> (13Z)-octadecenoyl-CoA + AMP + PPi  (endoplasmic reticulum)
   Genes: ACSL4 or ACSBG1 or ACSL3 or ACSBG2 or SLC27A2 or ACSL1 or ACSL6 or ACSL5 or MEIKIN

18. MAR02963, EC 6.2.1.3
   AMP + cis-vaccenoyl-CoA + PPi <-> ATP + cis-vaccenic acid + CoA  (endoplasmic reticulum)
   Genes: ACSL4 or ACSBG1 or ACSL3 or ACSBG2 or SLC27A2 or ACSL1 or ACSL6 or ACSL5 or MEIKIN

19. MAR02964, EC 6.2.1.3
   (6Z,9Z)-octadecadienoic acid + ATP + CoA <-> (6Z,9Z)-octadecadienoyl-CoA + AMP + PPi  (endoplasmic reticulum)
   Genes: ACSL4 or ACSBG1 or ACSL3 or ACSBG2 or SLC27A2 or ACSL1 or ACSL6 or ACSL5 or MEIKIN

20. MAR02965, EC 6.2.1.3
   AMP + nonadecanoyl-CoA + PPi <-> ATP + CoA + nonadecylic acid  (endoplasmic reticulum)
   Genes: ACSL4 or ACSBG1 or ACSL3 or ACSBG2 or SLC27A2 or ACSL1 or ACSL6 or ACSL5 or MEIKIN

21. MAR02966, EC 6.2.1.3
   AMP + eicosanoyl-CoA + PPi <-> ATP + CoA + eicosanoate  (endoplasmic reticulum)
   Genes: ACSL4 or ACSBG1 or ACSL3 or ACSBG2 or SLC27A2 or ACSL1 or ACSL6 or ACSL5 or MEIKIN

22. MAR02967, EC 6.2.1.3
   (11Z)-eicosenoyl-CoA + AMP + PPi <-> ATP + cis-gondoic acid + CoA  (endoplasmic reticulum)
   Genes: ACSL4 or ACSBG1 or ACSL3 or ACSBG2 or SLC27A2 or ACSL1 or ACSL6 or ACSL5 or MEIKIN

23. MAR02968, EC 6.2.1.3
   (13Z)-eicosenoic acid + ATP + CoA <-> (13Z)-eicosenoyl-CoA + AMP + PPi  (endoplasmic reticulum)
   Genes: ACSL4 or ACSBG1 or ACSL3 or ACSBG2 or SLC27A2 or ACSL1 or ACSL6 or ACSL5 or MEIKIN

24. MAR02969, EC 6.2.1.3
   9-eicosenoic acid + ATP + CoA <-> 9-eicosenoyl-CoA + AMP + PPi  (endoplasmic reticulum)
   Genes: ACSL4 or ACSBG1 or ACSL3 or ACSBG2 or SLC27A2 or ACSL1 or ACSL6 or ACSL5 or MEIKIN

25. MAR02970, EC 6.2.1.3
   (8Z,11Z)-eicosadienoyl-CoA + AMP + PPi <-> 8,11-eicosadienoic acid + ATP + CoA  (endoplasmic reticulum)
   Genes: ACSL4 or ACSBG1 or ACSL3 or ACSBG2 or SLC27A2 or ACSL1 or ACSL6 or ACSL5 or MEIKIN

26. MAR02971, EC 6.2.1.3
   (5Z,8Z,11Z)-eicosatrienoyl-CoA + AMP + PPi <-> ATP + CoA + mead acid  (endoplasmic reticulum)
   Genes: ACSL4 or ACSBG1 or ACSL3 or ACSBG2 or SLC27A2 or ACSL1 or ACSL6 or ACSL5 or MEIKIN

27. MAR02972, EC 6.2.1.3
   AMP + heneicosanoyl-CoA + PPi <-> ATP + CoA + henicosanoic acid  (endoplasmic reticulum)
   Genes: ACSL4 or ACSBG1 or ACSL3 or ACSBG2 or SLC27A2 or ACSL1 or ACSL6 or ACSL5 or MEIKIN

28. MAR02973, EC 6.2.1.3
   AMP + docosanoyl-CoA + PPi -> ATP + behenic acid + CoA  (endoplasmic reticulum)
   Genes: ACSL4 or ACSBG1 or ACSL3 or ACSBG2 or SLC27A2 or ACSL1 or ACSL6 or ACSL5 or MEIKIN Closed in the default model.

29. MAR02974, EC 6.2.1.3
   (13Z)-docosenoyl-CoA + AMP + PPi <-> ATP + cis-erucic acid + CoA  (endoplasmic reticulum)
   Genes: ACSL4 or ACSBG1 or ACSL3 or ACSBG2 or SLC27A2 or ACSL1 or ACSL6 or ACSL5 or MEIKIN

30. MAR02975, EC 6.2.1.3
   (11Z)-docosenoyl-CoA + AMP + PPi <-> ATP + cis-cetoleic acid + CoA  (endoplasmic reticulum)
   Genes: ACSL4 or ACSBG1 or ACSL3 or ACSBG2 or SLC27A2 or ACSL1 or ACSL6 or ACSL5 or MEIKIN

31. MAR02976, EC 6.2.1.3
   AMP + PPi + tricosanoyl-CoA <-> ATP + CoA + tricosanoic acid  (endoplasmic reticulum)
   Genes: ACSL4 or ACSBG1 or ACSL3 or ACSBG2 or SLC27A2 or ACSL1 or ACSL6 or ACSL5 or MEIKIN

32. MAR02977, EC 6.2.1.3
   AMP + PPi + tetracosanoyl-CoA <-> ATP + CoA + lignocerate  (endoplasmic reticulum)
   Genes: ACSL4 or ACSBG1 or ACSL3 or ACSBG2 or SLC27A2 or ACSL1 or ACSL6 or ACSL5 or MEIKIN

33. MAR02978, EC 6.2.1.3
   (15Z)-tetracosenoyl-CoA + AMP + PPi <-> ATP + CoA + nervonic acid  (endoplasmic reticulum)
   Genes: ACSL4 or ACSBG1 or ACSL3 or ACSBG2 or SLC27A2 or ACSL1 or ACSL6 or ACSL5 or MEIKIN

34. MAR02979, EC 6.2.1.3
   AMP + hexacosanoyl-CoA + PPi <-> ATP + cerotic acid + CoA  (endoplasmic reticulum)
   Genes: ACSL4 or ACSBG1 or ACSL3 or ACSBG2 or SLC27A2 or ACSL1 or ACSL6 or ACSL5 or MEIKIN

35. MAR02980, EC 6.2.1.3
   AMP + hexacosenoyl-CoA + PPi <-> ATP + CoA + ximenic acid  (endoplasmic reticulum)
   Genes: ACSL4 or ACSBG1 or ACSL3 or ACSBG2 or SLC27A2 or ACSL1 or ACSL6 or ACSL5 or MEIKIN

36. MAR02981, EC 6.2.1.3
   AMP + linolenoyl-CoA + PPi <-> ATP + CoA + linolenate  (endoplasmic reticulum)
   Genes: ACSL4 or ACSBG1 or ACSL3 or ACSBG2 or SLC27A2 or ACSL1 or ACSL6 or ACSL5 or MEIKIN

37. MAR02982, EC 6.2.1.3
   (6Z,9Z,12Z,15Z)-octadecatetraenoyl-CoA + AMP + PPi <-> ATP + CoA + stearidonic acid  (endoplasmic reticulum)
   Genes: ACSL4 or ACSBG1 or ACSL3 or ACSBG2 or SLC27A2 or ACSL1 or ACSL6 or ACSL5 or MEIKIN

38. MAR02983, EC 6.2.1.3
   (8Z,11Z,14Z,17Z)-eicosatetraenoyl-CoA + AMP + PPi <-> ATP + CoA + omega-3-arachidonic acid  (endoplasmic reticulum)
   Genes: ACSL4 or ACSBG1 or ACSL3 or ACSBG2 or SLC27A2 or ACSL1 or ACSL6 or ACSL5 or MEIKIN

39. MAR02984, EC 6.2.1.3
   (5Z,8Z,11Z,14Z,17Z)-eicosapentaenoyl-CoA + AMP + PPi -> ATP + CoA + EPA  (endoplasmic reticulum)
   Genes: ACSL4 or ACSBG1 or ACSL3 or ACSBG2 or SLC27A2 or ACSL1 or ACSL6 or ACSL5 or MEIKIN
   Evidence: PMID 10479480, 9784915, 10479480, 9784915 Closed in the default model.

40. MAR02985, EC 6.2.1.3
   (7Z,10Z,13Z,16Z,19Z)-docosapentaenoyl-CoA + AMP + PPi <-> ATP + CoA + DPA  (endoplasmic reticulum)
   Genes: ACSL4 or ACSBG1 or ACSL3 or ACSBG2 or SLC27A2 or ACSL1 or ACSL6 or ACSL5 or MEIKIN

41. MAR02986, EC 6.2.1.3
   (9Z,12Z,15Z,18Z,21Z)-TPA + ATP + CoA <-> (9Z,12Z,15Z,18Z,21Z)-tetracosapentaenoyl-CoA + AMP + PPi  (endoplasmic reticulum)
   Genes: ACSL4 or ACSBG1 or ACSL3 or ACSBG2 or SLC27A2 or ACSL1 or ACSL6 or ACSL5 or MEIKIN

42. MAR02987, EC 6.2.1.3
   (6Z,9Z,12Z,15Z,18Z,21Z)-THA + ATP + CoA <-> (6Z,9Z,12Z,15Z,18Z,21Z)-tetracosahexaenoyl-CoA + AMP + PPi  (endoplasmic reticulum)
   Genes: ACSL4 or ACSBG1 or ACSL3 or ACSBG2 or SLC27A2 or ACSL1 or ACSL6 or ACSL5 or MEIKIN
   Evidence: PMID 9784915, 9784915

43. MAR02988, EC 6.2.1.3
   (4Z,7Z,10Z,13Z,16Z,19Z)-docosahexaenoyl-CoA + AMP + PPi <-> ATP + CoA + DHA  (endoplasmic reticulum)
   Genes: ACSL4 or ACSBG1 or ACSL3 or ACSBG2 or SLC27A2 or ACSL1 or ACSL6 or ACSL5 or MEIKIN

44. MAR02989, EC 6.2.1.3
   (11Z,14Z,17Z)-eicosatrienoic acid + ATP + CoA <-> (11Z,14Z,17Z)-eicosatrienoyl-CoA + AMP + PPi  (endoplasmic reticulum)
   Genes: ACSL4 or ACSBG1 or ACSL3 or ACSBG2 or SLC27A2 or ACSL1 or ACSL6 or ACSL5 or MEIKIN

45. MAR02990, EC 6.2.1.3
   13,16,19-docosatrienoic acid + ATP + CoA <-> 13,16,19-docosatrienoyl-CoA + AMP + PPi  (endoplasmic reticulum)
   Genes: ACSL4 or ACSBG1 or ACSL3 or ACSBG2 or SLC27A2 or ACSL1 or ACSL6 or ACSL5 or MEIKIN

46. MAR02991, EC 6.2.1.3
   AMP + linoleoyl-CoA + PPi -> ATP + CoA + linoleate  (endoplasmic reticulum)
   Genes: ACSL4 or ACSBG1 or ACSL3 or ACSBG2 or SLC27A2 or ACSL1 or ACSL6 or ACSL5 or MEIKIN
   Evidence: PMID 8584017 Closed in the default model.

47. MAR02992, EC 6.2.1.3
   AMP + gamma-linolenoyl-CoA + PPi <-> ATP + CoA + gamma-linolenate  (endoplasmic reticulum)
   Genes: ACSL4 or ACSBG1 or ACSL3 or ACSBG2 or SLC27A2 or ACSL1 or ACSL6 or ACSL5 or MEIKIN
   Evidence: PMID 8584017

48. MAR02994, EC 6.2.1.3
   AMP + dihomo-gamma-linolenoyl-CoA + PPi -> ATP + CoA + dihomo-gamma-linolenate  (endoplasmic reticulum)
   Genes: ACSL4 or ACSBG1 or ACSL3 or ACSBG2 or SLC27A2 or ACSL1 or ACSL6 or ACSL5 or MEIKIN Closed in the default model.

49. MAR02996, EC 6.2.1.3
   AMP + arachidonyl-CoA + PPi -> arachidonate + ATP + CoA  (endoplasmic reticulum)
   Genes: ACSL4 or ACSBG1 or ACSL3 or ACSBG2 or SLC27A2 or ACSL1 or ACSL6 or ACSL5 or MEIKIN
   Evidence: PMID 8584017, 12525535, 11889465 Closed in the default model.

50. MAR02998, EC 6.2.1.3
   (7Z,10Z,13Z,16Z)-docosatetraenoyl-CoA + AMP + PPi <-> adrenic acid + ATP + CoA  (endoplasmic reticulum)
   Genes: ACSL4 or ACSBG1 or ACSL3 or ACSBG2 or SLC27A2 or ACSL1 or ACSL6 or ACSL5 or MEIKIN

51. MAR02999, EC 6.2.1.3
   (9Z,12Z,15Z,18Z)-TTA + ATP + CoA <-> (9Z,12Z,15Z,18Z)-tetracosatetraenoyl-CoA + AMP + PPi  (endoplasmic reticulum)
   Genes: ACSL4 or ACSBG1 or ACSL3 or ACSBG2 or SLC27A2 or ACSL1 or ACSL6 or ACSL5 or MEIKIN

52. MAR03000, EC 6.2.1.3
   (6Z,9Z,12Z,15Z,18Z)-TPA + ATP + CoA <-> (6Z,9Z,12Z,15Z,18Z)-tetracosapentaenoyl-CoA + AMP + PPi  (endoplasmic reticulum)
   Genes: ACSL4 or ACSBG1 or ACSL3 or ACSBG2 or SLC27A2 or ACSL1 or ACSL6 or ACSL5 or MEIKIN
   Evidence: PMID 10479480, 9784915, 10479480, 9784915

53. MAR03001, EC 6.2.1.3
   (4Z,7Z,10Z,13Z,16Z)-DPA + ATP + CoA <-> (4Z,7Z,10Z,13Z,16Z)-docosapentaenoyl-CoA + AMP + PPi  (endoplasmic reticulum)
   Genes: ACSL4 or ACSBG1 or ACSL3 or ACSBG2 or SLC27A2 or ACSL1 or ACSL6 or ACSL5 or MEIKIN

54. MAR03002, EC 6.2.1.3
   (11Z,14Z)-eicosadienoic acid + ATP + CoA <-> (11Z,14Z)-eicosadienoyl-CoA + AMP + PPi  (endoplasmic reticulum)
   Genes: ACSL4 or ACSBG1 or ACSL3 or ACSBG2 or SLC27A2 or ACSL1 or ACSL6 or ACSL5 or MEIKIN

55. MAR03003, EC 6.2.1.3
   (13Z,16Z)-docosadienoic acid + ATP + CoA <-> (13Z,16Z)-docosadienoyl-CoA + AMP + PPi  (endoplasmic reticulum)
   Genes: ACSL4 or ACSBG1 or ACSL3 or ACSBG2 or SLC27A2 or ACSL1 or ACSL6 or ACSL5 or MEIKIN